Pathway: Lipoarabinomannan (LAM) biosynthesis - Mycobacterium tuberculosis CCDC5180
KEGG pathway mtl00571
Organism: Mycobacterium tuberculosis CCDC5180 (Prokaryotes > Bacteria > Actinomycetota > Mycobacterium)
The steps and any description are KEGG's general ones. This genome's genes are matched to them by orthology.
Class: Metabolism > Glycan biosynthesis and metabolism

[Reactions]
- beta-D-Mannosylphosphodecaprenol + Triacylated phosphatidyl-myo-inositol tetramannoside => Triacylated phosphatidyl-myo-inositol pentamannoside. beta-D-Mannosylphosphodecaprenol + Triacylated phosphatidyl-myo-inositol tetramannoside <=> Decaprenol phosphate + Triacylated phosphatidyl-myo-inositol pentamannoside (R11997, EC 2.4.1.-). Catalysed by alpha-1,2-mannosyltransferase: CCDC5180_1064.
- beta-D-Mannosylphosphodecaprenol + Tetraacylated phosphatidyl-myo-inositol tetramannoside => Tetraacylated phosphatidyl-myo-inositol pentamannoside. beta-D-Mannosylphosphodecaprenol + Tetraacylated phosphatidyl-myo-inositol tetramannoside <=> Decaprenol phosphate + Tetraacylated phosphatidyl-myo-inositol pentamannoside (R11998, EC 2.4.1.-). Catalysed by alpha-1,2-mannosyltransferase: CCDC5180_1064.
- GDP-D-mannose + 1-Phosphatidyl-D-myo-inositol => Phosphatidyl-myo-inositol monomannoside. GDP-D-mannose + 1-Phosphatidyl-D-myo-inositol <=> GDP + Phosphatidyl-myo-inositol monomannoside (R12038, EC 2.4.1.345). Catalysed by phosphatidyl-myo-inositol alpha-mannosyltransferase: CCDC5180_2379.
- Phosphatidyl-myo-inositol monomannoside => Triacylated phosphatidyl-myo-inositol monomannoside. Acyl-CoA + Phosphatidyl-myo-inositol monomannoside <=> CoA + Triacylated phosphatidyl-myo-inositol monomannoside (R12039, EC 2.3.1.265). Catalysed by phosphatidylinositol dimannoside acyltransferase: CCDC5180_2380.
- Triacylated phosphatidyl-myo-inositol monomannoside => Triacylated phosphatidyl-myo-inositol dimannoside. GDP-D-mannose + Triacylated phosphatidyl-myo-inositol monomannoside <=> GDP + Triacylated phosphatidyl-myo-inositol dimannoside (R12041, EC 2.4.1.346). Catalysed by phosphatidyl-myo-inositol dimannoside synthase: CCDC5180_1997.
- Phosphatidyl-myo-inositol monomannoside => Phosphatidyl-myo-inositol dimannoside. GDP-D-mannose + Phosphatidyl-myo-inositol monomannoside <=> GDP + Phosphatidyl-myo-inositol dimannoside (R12040, EC 2.4.1.346). Catalysed by phosphatidyl-myo-inositol dimannoside synthase: CCDC5180_1997.
- Phosphatidyl-myo-inositol dimannoside => Triacylated phosphatidyl-myo-inositol dimannoside. Acyl-CoA + Phosphatidyl-myo-inositol dimannoside <=> CoA + Triacylated phosphatidyl-myo-inositol dimannoside (R12042, EC 2.3.1.265). Catalysed by phosphatidylinositol dimannoside acyltransferase: CCDC5180_2380.

[Other genes on the map]
- CCDC5180_1500: hypothetical protein [K14340; EC 2.4.1.-]
- CCDC5180_1983: integral membrane protein [K14337; EC 2.4.1.-]
- CCDC5180_1345: integral membrane protein [K14339; EC 2.4.1.-]
- CCDC5180_1990: integral membrane protein [K13671; EC 2.4.1.-]
- CCDC5180_3471: membrane indolylacetylinositol arabinosyltransferase embC [K11387; EC 2.4.2.-]
- CCDC5180_3483: transmembrane protein [K13687; EC 2.4.2.-]
- CCDC5180_2426: conserved membrane protein [K16647; EC 2.4.2.47]
- CCDC5180_0219: transmembrane protein [K16648; EC 2.4.2.-]
- CCDC5180_0501: integral membrane protein [K23176]
